Cardiolipin Biosynthesis CL(i-13:0/i-13:0/a-15:0/i-13:0) (SMP0057249, PW058170)

Organism: Homo sapiens
Category: Disease

Summary
Cardiolipin (CL) is an important component of the inner mitochondrial membrane where it constitutes about 20% of the total lipid composition. It is essential for the optimal function of numerous enzymes that are involved in mitochondrial energy metabolism. (Wikipedia) Cardiolipin biosynthesis occurs mainly in the mitochondria, but there also exists an alternative synthesis route for CDP-diacylglycerol that takes place in the endoplasmic reticulum. This second route may supplement this pathway. All membrane-localized enzymes are coloured dark green in the image. First, dihydroxyacetone phosphate (or glycerone phosphate) from glycolysis is used by the cytosolic enzyme glycerol-3-phosphate dehydrogenase [NAD(+)] to synthesize sn-glycerol 3-phosphate. Second, the mitochondrial outer membrane enzyme glycerol-3-phosphate acyltransferase esterifies an acyl-group to the sn-1 position of sn-glycerol 3-phosphate to form 1-acyl-sn-glycerol 3-phosphate (lysophosphatidic acid or LPA). Third, the enzyme 1-acyl-sn-glycerol-3-phosphate acyltransferase converts LPA into phosphatidic acid (PA or 1,2-diacyl-sn-glycerol 3-phosphate) by esterifying an acyl-group to the sn-2 position of the glycerol backbone. PA is then transferred to the inner mitochondrial membrane to continue cardiolipin synthesis. Fourth, magnesium-dependent phosphatidate cytidylyltransferase catalyzes the conversion of PA into CDP-diacylglycerol. Fifth, CDP-diacylglycerol--glycerol-3-phosphate 3-phosphatidyltransferase synthesizes phosphatidylglycerophosphate (PGP). Sixth, phosphatidylglycerophosphatase and protein-tyrosine phosphatase dephosphorylates PGP to form phosphatidylglycerol (PG). Last, cardiolipin synthase catalyzes the synthesis of cardiolipin by transferring a phosphatidyl group from a second CDP-diacylglycerol to PG. It requires a divalent metal cation cofactor. Newly synthesized cardiolipins undergo remodeling, a process carried out by the enzyme tafazzin. A mutated tafazzin gene disrupts this post-synthetic remodeling and causes Barth syndrome (BTHS), an X-linked human disease (PMID: 16973164). BTHS patients seem to lack acyl specificity and consequently, many potential cardiolipin species can exist (PMID: 16226238).

Proteins
Phosphatidate cytidylyltransferase 2 (CDS2, O95674); Cardiolipin synthase (CRLS1, Q9UJA2); CDP-diacylglycerol--glycerol-3-phosphate 3-phosphatidyltransferase, mitochondrial (PGS1, Q32NB8); Glycerol-3-phosphate acyltransferase 1, mitochondrial (GPAM, Q9HCL2); Glycerol-3-phosphate dehydrogenase [NAD(+)], cytoplasmic (GPD1, P21695); Phosphatidylglycerophosphatase and protein-tyrosine phosphatase 1 (PTPMT1, Q8WUK0); 1-acyl-sn-glycerol-3-phosphate acyltransferase epsilon (AGPAT5, Q9NUQ2)

Metabolites
CDP-DG(a-15:0/i-13:0); CDP-DG(i-13:0/i-13:0); CL(i-13:0/i-13:0/a-15:0/i-13:0); Coenzyme A; Cytidine monophosphate; Cytidine triphosphate; Dihydroxyacetone phosphate; Glycerol 3-phosphate; Hydrogen Ion; Isotridecanoyl-CoA; LPA(i-13:0/0:0); NAD; NADH; PA(i-13:0/i-13:0); PG(i-13:0/i-13:0); PGP(i-13:0/i-13:0); Phosphate; Pyrophosphate; Water

Reactions and transport
1. NADH + Dihydroxyacetone phosphate + Hydrogen Ion => NAD + Glycerol 3-phosphate; catalyst: Glycerol-3-phosphate dehydrogenase [NAD(+)], cytoplasmic (GPD1)
2. Isotridecanoyl-CoA + Glycerol 3-phosphate => Coenzyme A + LPA(i-13:0/0:0); catalyst: Glycerol-3-phosphate acyltransferase 1, mitochondrial (GPAM)
3. LPA(i-13:0/0:0) + Isotridecanoyl-CoA => Coenzyme A + PA(i-13:0/i-13:0); catalyst: 1-acyl-sn-glycerol-3-phosphate acyltransferase epsilon (AGPAT5)
4. Cytidine triphosphate + PA(i-13:0/i-13:0) => CDP-DG(i-13:0/i-13:0) + Pyrophosphate; catalyst: Phosphatidate cytidylyltransferase 2 (CDS2); EC 2.7.7.41
5. CDP-DG(i-13:0/i-13:0) + Glycerol 3-phosphate => Cytidine monophosphate + PGP(i-13:0/i-13:0); catalyst: CDP-diacylglycerol--glycerol-3-phosphate 3-phosphatidyltransferase, mitochondrial (PGS1); EC 2.7.8.5
6. Water + PGP(i-13:0/i-13:0) => Phosphate + PG(i-13:0/i-13:0); catalyst: Phosphatidylglycerophosphatase and protein-tyrosine phosphatase 1 (PTPMT1)
7. CDP-DG(a-15:0/i-13:0) + PG(i-13:0/i-13:0) => Cytidine monophosphate + CL(i-13:0/i-13:0/a-15:0/i-13:0); catalyst: Cardiolipin synthase (CRLS1)

Linked pathways
Glycolysis via Dihydroxyacetone phosphate

References
PMID 16678169, PMID 21173190, PMID 22409430, PMID 18238778, PMID 16460752, PMID 24549054, PMID 7772607, PMID 14702039, PMID 17974005